Mycolic acid biosynthesis - Tardiphaga sp. vice278
KEGG pathway tarc00074
Organism: Tardiphaga sp. vice278 (Prokaryotes > Bacteria > Alphaproteobacteria > Tardiphaga)
Derived from the reference map by orthology, which does not show that the pathway is active here.
Only part of this genome's gene assignments is listed here.
Class: Metabolism > Lipid metabolism

Reactions:
* Malonyl-CoA + Acyl-carrier protein => Malonyl-[acyl-carrier protein]. Malonyl-CoA + Acyl-carrier protein <=> CoA + Malonyl-[acyl-carrier protein] (R01626, EC 2.3.1.39). Catalysed by [acyl-carrier-protein] S-malonyltransferase: fabD (FNL53_14510).
